NP_bin_1_pep (JianfengLiu1/Biohydrogen_GEMs_iMeta): Xylan Metabolism
Organism: an organism or community that the file does not name
3 reactions and 2 genes.
The model file names no subsystems; reactions are grouped by the subsystem or pathway that their identifiers have in BiGG, VMH, KEGG or MetaCyc, so a group may be only a fragment of its pathway.

1. Exo-xylosidase
   2 H2O + Xylotriose <=> 3 D-Xylose  (cytosol)
   Genes: NP_bin_1_GM000808

2. Exo-xylosidase
   H2O + Xylobiose <=> 2 D-Xylose  (cytosol)
   Genes: NP_bin_1_GM000808

3. Xylanase (endo-acting) (extracellular)
   H2O + Xylan (8 backbone units, 2 glcur side chain) => 2 Xylan (4 backbone units, 1 glcur side chain)  (extracellular space)
   Genes: NP_bin_1_GM001420